AGORA2 Escherichia coli O157 H7 str TW14359: Glycerophospholipid metabolism (part 2 of 2)
Organism: Escherichia coli O157 H7 str TW14359
190 reactions and 31 genes.

98. anteisoheptadecanoyl-CDPdiacylglycerolsn-glycerol-3-phosphate 3-phosphatidyltransferase, EC 2.7.8.5
   CDP-1,2-dianteisoheptadecanoylglycerol (14-methyl-hexadecanoyl, anteiso-C17) + Glycerol 3-phosphate → CMP + H+ + Phosphatidylglycerophosphate (14-methyl-hexadecanoyl, anteiso-C17)  (cytosol)
   Genes: ECSP_RS09775 or ECSP_RS13090
   MetaNetX MNXR28717

99. anteisoheptadecanoyl-Phosphatidylglycerophosphate phosphohydrolase, EC 3.1.3.27
   H2O + Phosphatidylglycerophosphate (14-methyl-hexadecanoyl, anteiso-C17) → Phosphatidylglycerol (14-methyl-hexadecanoyl, anteiso-C17) + phosphate  (cytosol)
   Genes: ECSP_RS02455 or ECSP_RS09300
   MetaNetX MNXR28723

100. anteisoheptadecanoyl-CDPdiacylglycerol-serine O-phosphatidyltransferase, EC 2.7.8.8
   CDP-1,2-dianteisoheptadecanoylglycerol (14-methyl-hexadecanoyl, anteiso-C17) + L-serine → CMP + H+ + Phosphatidylserine (14-methyl-hexadecanoyl, anteiso-C17)  (cytosol)
   Genes: ECSP_RS18375
   MetaNetX MNXR28684

101. anteisoheptadecanoyl-phosphatidylserine decarboxylase, EC 4.1.1.65
   H+ + Phosphatidylserine (14-methyl-hexadecanoyl, anteiso-C17) → CO2 + Phosphatidylethanolamine (14-methyl-hexadecanoyl, anteiso-C17)  (cytosol)
   Genes: ECSP_RS27335
   MetaNetX MNXR28690

102. isotetradecanoyl-glycerol-3-phosphate O-acyltransferase, EC 2.3.1.15
   Glycerol 3-phosphate + H+ + fa1coa,Iso-C14:0 CoA Isotetradecanoyl-CoA → 1-isotetradecanoyl-sn-glycerol 3-phosphate (12-methyl-tridecanoyl, iso-C14) + CoA  (cytosol)
   Genes: ECSP_RS26610 or (ECSP_RS20985 and ECSP_RS07170)
   MetaNetX MNXR28664

103. isotetradecanoyl-1-acylglycerol-3-phosphate O-acyltransferase, EC 2.3.1.51
   1-isotetradecanoyl-sn-glycerol 3-phosphate (12-methyl-tridecanoyl, iso-C14) + fa1coa,Iso-C14:0 CoA Isotetradecanoyl-CoA → CoA + H+ + 1,2-diisotetradecanoyl-sn-glycerol 3-phosphate (12-methyl-tridecanoyl, iso-C14)  (cytosol)
   Genes: ECSP_RS20775
   MetaNetX MNXR28673

104. isotetradecanoyl-phosphatidate cytidylyltransferase, EC 2.7.7.41
   CTP + H+ + 1,2-diisotetradecanoyl-sn-glycerol 3-phosphate (12-methyl-tridecanoyl, iso-C14) → CDP-1,2-diisotetradecanoylglycerol (12-methyl-tridecanoyl, iso-C14) + Diphosphate  (cytosol)
   Genes: ECSP_RS09780 or ECSP_RS00905
   MetaNetX MNXR80503

105. isotetradecanoyl-CDPdiacylglycerolsn-glycerol-3-phosphate 3-phosphatidyltransferase, EC 2.7.8.5
   CDP-1,2-diisotetradecanoylglycerol (12-methyl-tridecanoyl, iso-C14) + Glycerol 3-phosphate → CMP + H+ + Phosphatidylglycerophosphate (12-methyltridecanoyl, iso-C14)  (cytosol)
   Genes: ECSP_RS09775 or ECSP_RS13090
   MetaNetX MNXR28718

106. isotetradecanoyl-Phosphatidylglycerophosphate phosphohydrolase, EC 3.1.3.27
   H2O + Phosphatidylglycerophosphate (12-methyltridecanoyl, iso-C14) → Phosphatidylglycerol (12-methyltridecanoyl, iso-C14) + phosphate  (cytosol)
   Genes: ECSP_RS02455 or ECSP_RS09300
   MetaNetX MNXR28724

107. isotetradecanoyl-CDPdiacylglycerol-serine O-phosphatidyltransferase, EC 2.7.8.8
   CDP-1,2-diisotetradecanoylglycerol (12-methyl-tridecanoyl, iso-C14) + L-serine → CMP + H+ + Phosphatidylserine (12-methyl-tridecanoyl, iso-C14)  (cytosol)
   Genes: ECSP_RS18375
   MetaNetX MNXR28685

108. isotetradecanoyl-phosphatidylserine decarboxylase, EC 4.1.1.65
   H+ + Phosphatidylserine (12-methyl-tridecanoyl, iso-C14) → CO2 + Phosphatidylethanolamine (12-methyl-tridecanoyl, iso-C14)  (cytosol)
   Genes: ECSP_RS27335
   MetaNetX MNXR28691

109. isopentadecanoyl-glycerol-3-phosphate O-acyltransferase, EC 2.3.1.15
   Glycerol 3-phosphate + H+ + fa3coa,Iso-C15:0 CoA Isopentadecanoyl-CoA → 1-isopentadecanoyl-sn-glycerol 3-phosphate (13-methyl-tetradecanoyl, iso-C15) + CoA  (cytosol)
   Genes: ECSP_RS26610 or (ECSP_RS07170 and ECSP_RS20985)
   MetaNetX MNXR28665

110. isopentadecanoyl-1-acylglycerol-3-phosphate O-acyltransferase, EC 2.3.1.51
   1-isopentadecanoyl-sn-glycerol 3-phosphate (13-methyl-tetradecanoyl, iso-C15) + fa3coa,Iso-C15:0 CoA Isopentadecanoyl-CoA → CoA + H+ + 1,2-diisopentadecanoyl-sn-glycerol 3-phosphate (13-methyl-tetradecanoyl, iso-C15)  (cytosol)
   Genes: ECSP_RS20775
   MetaNetX MNXR28674

111. isopentadecanoyl-phosphatidate cytidylyltransferase, EC 2.7.7.41
   CTP + H+ + 1,2-diisopentadecanoyl-sn-glycerol 3-phosphate (13-methyl-tetradecanoyl, iso-C15) → CDP-1,2-diisopentadecanoylglycerol (13-methyl-tetradecanoyl, iso-C15) + Diphosphate  (cytosol)
   Genes: ECSP_RS09780 or ECSP_RS00905
   MetaNetX MNXR80504

112. isopentadecanoyl-CDPdiacylglycerolsn-glycerol-3-phosphate 3-phosphatidyltransferase, EC 2.7.8.5
   CDP-1,2-diisopentadecanoylglycerol (13-methyl-tetradecanoyl, iso-C15) + Glycerol 3-phosphate → CMP + H+ + Phosphatidylglycerophosphate (13-methyltetradecanoyl, iso-C15)  (cytosol)
   Genes: ECSP_RS13090 or ECSP_RS09775
   MetaNetX MNXR28719

113. isopentadecanoyl-Phosphatidylglycerophosphate phosphohydrolase, EC 3.1.3.27
   H2O + Phosphatidylglycerophosphate (13-methyltetradecanoyl, iso-C15) → Phosphatidylglycerol (13-methyltetradecanoyl, iso-C15) + phosphate  (cytosol)
   Genes: ECSP_RS02455 or ECSP_RS09300
   MetaNetX MNXR28725

114. isopentadecanoyl-CDPdiacylglycerol-serine O-phosphatidyltransferase, EC 2.7.8.8
   CDP-1,2-diisopentadecanoylglycerol (13-methyl-tetradecanoyl, iso-C15) + L-serine → CMP + H+ + Phosphatidylserine (13-methyl-tetradecanoyl, iso-C15)  (cytosol)
   Genes: ECSP_RS18375
   MetaNetX MNXR28686

115. isopentadecanoyl-phosphatidylserine decarboxylase, EC 4.1.1.65
   H+ + Phosphatidylserine (13-methyl-tetradecanoyl, iso-C15) → CO2 + Phosphatidylethanolamine (13-methyl-tetradecanoyl, iso-C15)  (cytosol)
   Genes: ECSP_RS27335
   MetaNetX MNXR28692

116. isohexadecanoyl-glycerol-3-phosphate O-acyltransferase, EC 2.3.1.15
   Glycerol 3-phosphate + H+ + fa6coa,Iso-C16:0 CoA Isohexadecanoyl-CoA → 1-isohexadecanoyl-sn-glycerol 3-phosphate (14-methyl-pentadecanoyl, iso-C16) + CoA  (cytosol)
   Genes: ECSP_RS26610 or (ECSP_RS07170 and ECSP_RS20985)
   MetaNetX MNXR28667

117. isohexadecanoyl-1-acylglycerol-3-phosphate O-acyltransferase, EC 2.3.1.51
   1-isohexadecanoyl-sn-glycerol 3-phosphate (14-methyl-pentadecanoyl, iso-C16) + fa6coa,Iso-C16:0 CoA Isohexadecanoyl-CoA → CoA + H+ + 1,2-diisohexadecanoyl-sn-glycerol 3-phosphate (14-methyl-pentadecanoyl, iso-C16)  (cytosol)
   Genes: ECSP_RS20775
   MetaNetX MNXR28676

118. isohexadecanoyl-phosphatidate cytidylyltransferase, EC 2.7.7.41
   CTP + H+ + 1,2-diisohexadecanoyl-sn-glycerol 3-phosphate (14-methyl-pentadecanoyl, iso-C16) → CDP-1,2-diisohexadecanoylglycerol (14-methyl-pentadecanoyl, iso-C16) + Diphosphate  (cytosol)
   Genes: ECSP_RS09780 or ECSP_RS00905
   MetaNetX MNXR80506

119. isohexadecanoyl-CDPdiacylglycerolsn-glycerol-3-phosphate 3-phosphatidyltransferase, EC 2.7.8.5
   CDP-1,2-diisohexadecanoylglycerol (14-methyl-pentadecanoyl, iso-C16) + Glycerol 3-phosphate → CMP + H+ + Phosphatidylglycerophosphate (14-methylpentadecanoyl, iso-C16)  (cytosol)
   Genes: ECSP_RS09775 or ECSP_RS13090
   MetaNetX MNXR28721

120. isohexadecanoyl-Phosphatidylglycerophosphate phosphohydrolase, EC 3.1.3.27
   H2O + Phosphatidylglycerophosphate (14-methylpentadecanoyl, iso-C16) → Phosphatidylglycerol (14-methylpentadecanoyl, iso-C16) + phosphate  (cytosol)
   Genes: ECSP_RS02455 or ECSP_RS09300
   MetaNetX MNXR28727

121. isohexadecanoyl-CDPdiacylglycerol-serine O-phosphatidyltransferase, EC 2.7.8.8
   CDP-1,2-diisohexadecanoylglycerol (14-methyl-pentadecanoyl, iso-C16) + L-serine → CMP + H+ + Phosphatidylserine (14-methyl-pentadecanoyl, iso-C16)  (cytosol)
   Genes: ECSP_RS18375
   MetaNetX MNXR28688

122. isohexadecanoyl-phosphatidylserine decarboxylase, EC 4.1.1.65
   H+ + Phosphatidylserine (14-methyl-pentadecanoyl, iso-C16) → CO2 + Phosphatidylethanolamine (14-methyl-pentadecanoyl, iso-C16)  (cytosol)
   Genes: ECSP_RS27335
   MetaNetX MNXR28694

123. isoheptadecanoyl-glycerol-3-phosphate O-acyltransferase, EC 2.3.1.15
   Glycerol 3-phosphate + fa11coa, Iso-C17:0 CoA Isoheptadecanoyl-CoA → 1-isoheptadecanoyl-sn-glycerol 3-phosphate (15-methyl-hexadecanoyl, iso-C17) + CoA  (cytosol)
   Genes: ECSP_RS26610 or (ECSP_RS20985 and ECSP_RS07170)
   MetaNetX MNXR28662

124. isoheptadecanoyl-1-acylglycerol-3-phosphate O-acyltransferase, EC 2.3.1.51
   1-isoheptadecanoyl-sn-glycerol 3-phosphate (15-methyl-hexadecanoyl, iso-C17) + fa11coa, Iso-C17:0 CoA Isoheptadecanoyl-CoA → CoA + 1,2-diisoheptadecanoyl-sn-glycerol 3-phosphate (15-methyl-hexadecanoyl, iso-C17)  (cytosol)
   Genes: ECSP_RS20775
   MetaNetX MNXR28672

125. isoheptadecanoyl-phosphatidate cytidylyltransferase, EC 2.7.7.41
   CTP + H+ + 1,2-diisoheptadecanoyl-sn-glycerol 3-phosphate (15-methyl-hexadecanoyl, iso-C17) → CDP-1,2-diisoheptadecanoylglycerol (15-methyl-hexadecanoyl, iso-C17) + Diphosphate  (cytosol)
   Genes: ECSP_RS09780 or ECSP_RS00905
   MetaNetX MNXR80501

126. isoheptadecanoyl-CDPdiacylglycerolsn-glycerol-3-phosphate 3-phosphatidyltransferase, EC 2.7.8.5
   CDP-1,2-diisoheptadecanoylglycerol (15-methyl-hexadecanoyl, iso-C17) + Glycerol 3-phosphate → CMP + H+ + Phosphatidylglycerophosphate (15-methyl-hexadecanoyl, iso-C17)  (cytosol)
   Genes: ECSP_RS09775 or ECSP_RS13090
   MetaNetX MNXR28716

127. isoheptadecanoyl-Phosphatidylglycerophosphate phosphohydrolase, EC 3.1.3.27
   H2O + Phosphatidylglycerophosphate (15-methyl-hexadecanoyl, iso-C17) → Phosphatidylglycerol (15-methyl-hexadecanoyl, iso-C17) + phosphate  (cytosol)
   Genes: ECSP_RS02455 or ECSP_RS09300
   MetaNetX MNXR28722

128. isoheptadecanoyl-CDPdiacylglycerol-serine O-phosphatidyltransferase, EC 2.7.8.8
   CDP-1,2-diisoheptadecanoylglycerol (15-methyl-hexadecanoyl, iso-C17) + L-serine → CMP + H+ + Phosphatidylserine (15-methyl-hexadecanoyl, iso-C17)  (cytosol)
   Genes: ECSP_RS18375
   MetaNetX MNXR28683

129. isoheptadecanoyl-phosphatidylserine decarboxylase, EC 4.1.1.65
   H+ + Phosphatidylserine (15-methyl-hexadecanoyl, iso-C17) → CO2 + Phosphatidylethanolamine (15-methyl-hexadecanoyl, iso-C17)  (cytosol)
   Genes: ECSP_RS27335
   MetaNetX MNXR28689

130. Glycerol-3-Phosphate Dehydrogenase (NAD), EC 1.1.1.94
   Glycerol 3-phosphate + NAD+ ⇌ Dihydroxyacetone phosphate + H+ + NADH  (cytosol)
   Genes: ECSP_RS23910
   MetaNetX MNXR2438

131. Alkaline Phosphatase, EC 3.1.3.1
   Dihydroxyacetone phosphate + H2O → glycerone + phosphate  (cytosol)
   Genes: ECSP_RS02255
   MetaNetX MNXR662

132. glycerol-3-phosphate dehydrogenase (NADP), EC 1.1.1.94
   Glycerol 3-phosphate + NADP+ → Dihydroxyacetone phosphate + H+ + NADPH  (cytosol)
   Genes: ECSP_RS23910
   Rhea 11099; KEGG R00844; MetaNetX MNXR99877

133. glycerol-3-phosphate dehydrogenase (ubiquinone-8), EC 1.1.99.5
   Glycerol 3-phosphate + Ubiquinone-8 → Dihydroxyacetone phosphate + Ubiquinol-8  (cytosol)
   Genes: ECSP_RS22735 or (ECSP_RS16190 and ECSP_RS16185)
   MetaNetX MNXR69074

134. glycerol-3-phosphate dehydrogenase (menaquinone-8), EC 1.1.99.5
   Glycerol 3-phosphate + Menaquinone 8 → Dihydroxyacetone phosphate + Menaquinol 8  (cytosol)
   Genes: ECSP_RS22735 or (ECSP_RS16185 and ECSP_RS16190)
   MetaNetX MNXR26706

135. glycerol-3-phosphate dehydrogenase (demethylmenaquinone-8), EC 1.1.99.5
   2-Demethylmenaquinone 8 + Glycerol 3-phosphate → 2-Demethylmenaquinol 8 + Dihydroxyacetone phosphate  (cytosol)
   Genes: ECSP_RS22735 or (ECSP_RS16190 and ECSP_RS16185)
   MetaNetX MNXR69075

136. glycerol 3 phosphate dehydrogenase FAD irreversible
   FAD + Glycerol 3-phosphate → Dihydroxyacetone phosphate + FADH2  (cytosol)
   Genes: ECSP_RS16190 or ECSP_RS22735 or ECSP_RS16185

137. Phosphatidylserine syntase (n-C14:0), EC 2.7.8.8
   CDP-1,2-ditetradecanoylglycerol + L-serine → CMP + H+ + phosphatidylserine (ditetradecanoyl, n-C14:0)  (cytosol)
   Genes: ECSP_RS18375
   MetaNetX MNXR69813

138. Phosphatidylserine decarboxylase (n-C14:0), EC 4.1.1.65
   H+ + phosphatidylserine (ditetradecanoyl, n-C14:0) → CO2 + phosphatidylethanolamine (ditetradecanoyl, n-C14:0)  (cytosol)
   Genes: ECSP_RS27335
   MetaNetX MNXR69802

139. 6-carboxyhexanoate-CoA ligase, EC 6.2.1.14
   ATP + CoA + Pimelate → AMP + Pimeloyl-CoA + Diphosphate  (cytosol)
   MetaNetX MNXR1141

140. diacylglycerol kinase (n-C12:0), EC 2.7.1.107
   1,2-Diacyl-sn-glycerol (didodecanoyl, n-C12:0) + ATP → ADP + H+ + 1,2-didodecanoyl-sn-glycerol 3-phosphate  (cytosol)
   Genes: ECSP_RS06415 or ECSP_RS26615
   MetaNetX MNXR94179

141. diacylglycerol kinase (n-C14:0), EC 2.7.1.107
   1,2-Diacyl-sn-glycerol (ditetradecanoyl, n-C14:0) + ATP → ADP + H+ + 1,2-ditetradecanoyl-sn-glycerol 3-phosphate  (cytosol)
   Genes: ECSP_RS06415 or ECSP_RS26615
   MetaNetX MNXR94180

142. diacylglycerol kinase (n-C14:1), EC 2.7.1.107
   1,2-Diacyl-sn-glycerol (ditetradec-7-enoyl, n-C14:1) + ATP → ADP + H+ + 1,2-ditetradec-7-enoyl-sn-glycerol 3-phosphate  (cytosol)
   Genes: ECSP_RS06415 or ECSP_RS26615
   MetaNetX MNXR94181

143. diacylglycerol kinase (n-C16:0), EC 2.7.1.107
   1,2-Diacyl-sn-glycerol (dihexadecanoyl, n-C16:0) + ATP → ADP + H+ + 1,2-dihexadecanoyl-sn-glycerol 3-phosphate  (cytosol)
   Genes: ECSP_RS26615 or ECSP_RS06415
   MetaNetX MNXR82117

144. diacylglycerol kinase (n-C16:1), EC 2.7.1.107
   1,2-Diacyl-sn-glycerol (dihexadec-9-enoyl, n-C16:1) + ATP → ADP + H+ + 1,2-dihexadec-9-enoyl-sn-glycerol 3-phosphate  (cytosol)
   Genes: ECSP_RS06415 or ECSP_RS26615
   MetaNetX MNXR94182

145. diacylglycerol kinase (n-C18:0), EC 2.7.1.107
   1,2-Diacyl-sn-glycerol (dioctadecanoyl, n-C18:0) + ATP → ADP + H+ + 1,2-dioctadecanoyl-sn-glycerol 3-phosphate  (cytosol)
   Genes: ECSP_RS06415 or ECSP_RS26615
   MetaNetX MNXR94183

146. diacylglycerol kinase (n-C18:1), EC 2.7.1.107
   1,2-Diacyl-sn-glycerol (dioctadec-11-enoyl, n-C18:1) + ATP → ADP + H+ + 1,2-dioctadec-11-enoyl-sn-glycerol 3-phosphate  (cytosol)
   Genes: ECSP_RS26615 or ECSP_RS06415
   MetaNetX MNXR94184

147. Glycerophosphodiester Phosphodiesterase (Glycerophosphocholine), EC 3.1.4.2, 3.1.4.46
   sn-Glycero-3-phosphocholine + H2O → Choline + Glycerol 3-phosphate + H+  (cytosol)
   Genes: ECSP_RS22870 or ECSP_RS16175
   Rhea 16064; KEGG R01030; MetaNetX MNXR100410

148. anteisoheptadecanoyl-Diacylglycerol kinase, EC 2.7.1.107
   1,2-Dianteisoheptadecanoyl-sn-glycerol + ATP → ADP + H+ + 1,2-dianteisoheptadecanoyl-sn-glycerol 3-phosphate (14-methyl-hexadecanoyl, anteiso-C17)  (cytosol)
   Genes: ECSP_RS26615 or ECSP_RS06415
   MetaNetX MNXR28711

149. anteisopentadecanoyl-Diacylglycerol kinase, EC 2.7.1.107
   1,2-Dianteisopentadecanoyl-sn-glycerol + ATP → ADP + H+ + 1,2-dianteisopentadecanoyl-sn-glycerol 3-phosphate (12-methyl-tetradecanoyl, anteiso-C15)  (cytosol)
   Genes: ECSP_RS26615 or ECSP_RS06415
   MetaNetX MNXR28714

150. isoheptadecanoyl-Diacylglycerol kinase, EC 2.7.1.107
   1,2-Diisoheptadecanoyl-sn-glycerol + ATP → ADP + H+ + 1,2-diisoheptadecanoyl-sn-glycerol 3-phosphate (15-methyl-hexadecanoyl, iso-C17)  (cytosol)
   Genes: ECSP_RS26615 or ECSP_RS06415
   MetaNetX MNXR28710

151. isohexadecanoyl-Diacylglycerol kinase, EC 2.7.1.107
   1,2-Diisohexadecanoyl-sn-glycerol + ATP → ADP + H+ + 1,2-diisohexadecanoyl-sn-glycerol 3-phosphate (14-methyl-pentadecanoyl, iso-C16)  (cytosol)
   Genes: ECSP_RS26615 or ECSP_RS06415
   MetaNetX MNXR28715

152. isopentadecanoyl-Diacylglycerol kinase, EC 2.7.1.107
   1,2-Diisopentadecanoyl-sn-glycerol + ATP → ADP + H+ + 1,2-diisopentadecanoyl-sn-glycerol 3-phosphate (13-methyl-tetradecanoyl, iso-C15)  (cytosol)
   Genes: ECSP_RS26615 or ECSP_RS06415
   MetaNetX MNXR28713

153. isotetradecanoyl-Diacylglycerol kinase, EC 2.7.1.107
   1,2-Diisotetradecanoyl-sn-glycerol + ATP → ADP + H+ + 1,2-diisotetradecanoyl-sn-glycerol 3-phosphate (12-methyl-tridecanoyl, iso-C14)  (cytosol)
   Genes: ECSP_RS06415 or ECSP_RS26615
   MetaNetX MNXR28712

154. Lysophospholipase L1 (2-acylglycerophosphoethanolamine, n-C12:0), EC 3.1.1.5
   1-Acyl-sn-glycero-3-phosphoethanolamine (n-C12:0) + H2O → laurate + sn-Glycero-3-phosphoethanolamine + H+  (cytosol)
   Genes: ECSP_RS25365
   MetaNetX MNXR94194

155. Glycerophosphodiester phosphodiesterase (Glycerophosphoethanolamine), EC 3.1.4.46
   sn-Glycero-3-phosphoethanolamine + H2O → Ethanolamine + Glycerol 3-phosphate + H+  (cytosol)
   Genes: ECSP_RS22870 or ECSP_RS16175
   MetaNetX MNXR2803

156. Lysophospholipase L1 (2-acylglycerophosphoethanolamine, n-C14:0), EC 3.1.1.5
   1-Acyl-sn-glycero-3-phosphoethanolamine (n-C14:0) + H2O → sn-Glycero-3-phosphoethanolamine + H+ + tetradecanoate (n-C14:0)  (cytosol)
   Genes: ECSP_RS25365
   MetaNetX MNXR3277

157. Lysophospholipase L1 (2-acylglycerophosphoethanolamine, n-C14:1), EC 3.1.1.5
   1-Acyl-sn-glycero-3-phosphoethanolamine (n-C14:1) + H2O → sn-Glycero-3-phosphoethanolamine + H+ + tetradecenoate (n-C14:1)  (cytosol)
   Genes: ECSP_RS25365
   MetaNetX MNXR94195

158. Lysophospholipase L1 (2-acylglycerophosphoethanolamine, n-C16:0), EC 3.1.1.5
   1-Acyl-sn-glycero-3-phosphoethanolamine (n-C16:0) + H2O → sn-Glycero-3-phosphoethanolamine + H+ + Hexadecanoate (n-C16:0)  (cytosol)
   Genes: ECSP_RS25365
   MetaNetX MNXR3279

159. Lysophospholipase L1 (2-acylglycerophosphoethanolamine, n-C16:1), EC 3.1.1.5
   1-Acyl-sn-glycero-3-phosphoethanolamine (n-C16:1) + H2O → sn-Glycero-3-phosphoethanolamine + H+ + Hexadecenoate (n-C16:1)  (cytosol)
   Genes: ECSP_RS25365
   MetaNetX MNXR94196

160. Lysophospholipase L1 (2-acylglycerophosphoethanolamine, n-C18:0), EC 3.1.1.5
   1-Acyl-sn-glycero-3-phosphoethanolamine (n-C18:0) + H2O → sn-Glycero-3-phosphoethanolamine + H+ + octadecanoate (n-C18:0)  (cytosol)
   Genes: ECSP_RS25365
   MetaNetX MNXR80382

161. Lysophospholipase L1 (2-acylglycerophosphoethanolamine, n-C18:1), EC 3.1.1.5
   1-Acyl-sn-glycero-3-phosphoethanolamine (n-C18:1) + H2O → sn-Glycero-3-phosphoethanolamine + H+ + octadecenoate (n-C18:1)  (cytosol)
   Genes: ECSP_RS25365
   MetaNetX MNXR80383

162. Lysophospholipase L1 (2-acylglycerophosphoglycerol, n-C12:0), EC 3.1.1.5
   1-Acyl-sn-glycero-3-phosphoglycerol (n-C12:0) + H2O → laurate + Glycerophosphoglycerol + H+  (cytosol)
   Genes: ECSP_RS25365
   MetaNetX MNXR94197

163. Glycerophosphodiester phosphodiesterase (Glycerophosphoglycerol), EC 3.1.4.46
   Glycerophosphoglycerol + H2O → Glycerol 3-phosphate + Glycerol + H+  (cytosol)
   Genes: ECSP_RS22870 or ECSP_RS16175
   MetaNetX MNXR69183

164. Lysophospholipase L1 (2-acylglycerophosphoglycerol, n-C14:0), EC 3.1.1.5
   1-Acyl-sn-glycero-3-phosphoglycerol (n-C14:0) + H2O → Glycerophosphoglycerol + H+ + tetradecanoate (n-C14:0)  (cytosol)
   Genes: ECSP_RS25365
   MetaNetX MNXR94198

165. Lysophospholipase L1 (2-acylglycerophosphoglycerol, n-C14:1), EC 3.1.1.5
   1-Acyl-sn-glycero-3-phosphoglycerol (n-C14:1) + H2O → Glycerophosphoglycerol + H+ + tetradecenoate (n-C14:1)  (cytosol)
   Genes: ECSP_RS25365
   MetaNetX MNXR94199

166. Lysophospholipase L1 (2-acylglycerophosphoglycerol, n-C16:0), EC 3.1.1.5
   1-Acyl-sn-glycero-3-phosphoglycerol (n-C16:0) + H2O → Glycerophosphoglycerol + H+ + Hexadecanoate (n-C16:0)  (cytosol)
   Genes: ECSP_RS25365
   MetaNetX MNXR94200

167. Lysophospholipase L1 (2-acylglycerophosphoglycerol, n-C16:1), EC 3.1.1.5
   1-Acyl-sn-glycero-3-phosphoglycerol (n-C16:1) + H2O → Glycerophosphoglycerol + H+ + Hexadecenoate (n-C16:1)  (cytosol)
   Genes: ECSP_RS25365
   MetaNetX MNXR94201

168. Lysophospholipase L1 (2-acylglycerophosphoglycerol, n-C18:0), EC 3.1.1.5
   1-Acyl-sn-glycero-3-phosphoglycerol (n-C18:0) + H2O → Glycerophosphoglycerol + H+ + octadecanoate (n-C18:0)  (cytosol)
   Genes: ECSP_RS25365
   MetaNetX MNXR94202

169. Lysophospholipase L1 (2-acylglycerophosphoglycerol, n-C18:1), EC 3.1.1.5
   1-Acyl-sn-glycero-3-phosphoglycerol (n-C18:1) + H2O → Glycerophosphoglycerol + H+ + octadecenoate (n-C18:1)  (cytosol)
   Genes: ECSP_RS25365
   MetaNetX MNXR69346

170. Lysophospholipase L2 (2-acylglycerophosphotidate, n-C12:0), EC 3.1.1.5
   2-dodecanoyl-sn-glycerol 3-phosphate + H2O → laurate + Glycerol 3-phosphate + 2 H+  (cytosol)
   Genes: ECSP_RS25365
   MetaNetX MNXR69347

171. Lysophospholipase L2 (2-acylglycerophosphotidate, n-C14:0), EC 3.1.1.5
   2-tetradecanoyl-sn-glycerol 3-phosphate + H2O → Glycerol 3-phosphate + 2 H+ + tetradecanoate (n-C14:0)  (cytosol)
   Genes: ECSP_RS25365
   MetaNetX MNXR69348

172. Lysophospholipase L2 (2-acylglycerophosphotidate, n-C14:1), EC 3.1.1.5
   2-tetradec-7-enoyl-sn-glycerol 3-phosphate + H2O → Glycerol 3-phosphate + 2 H+ + tetradecenoate (n-C14:1)  (cytosol)
   Genes: ECSP_RS25365
   MetaNetX MNXR69349

173. Lysophospholipase L2 (2-acylglycerophosphotidate, n-C16:0), EC 3.1.1.5
   2-hexadecanoyl-sn-glycerol 3-phosphate + H2O → Glycerol 3-phosphate + 2 H+ + Hexadecanoate (n-C16:0)  (cytosol)
   Genes: ECSP_RS25365
   MetaNetX MNXR83224

174. Lysophospholipase L2 (2-acylglycerophosphotidate, n-C16:1), EC 3.1.1.5
   2-hexadec-9-enoyl-sn-glycerol 3-phosphate + H2O → Glycerol 3-phosphate + 2 H+ + Hexadecenoate (n-C16:1)  (cytosol)
   Genes: ECSP_RS25365
   MetaNetX MNXR80385

175. Lysophospholipase L2 (2-acylglycerophosphotidate, n-C18:0), EC 3.1.1.5
   2-octadecanoyl-sn-glycerol 3-phosphate + H2O → Glycerol 3-phosphate + 2 H+ + octadecanoate (n-C18:0)  (cytosol)
   Genes: ECSP_RS25365
   MetaNetX MNXR83225

176. Lysophospholipase L2 (2-acylglycerophosphotidate, n-C18:1), EC 3.1.1.5
   2-octadec-11-enoyl-sn-glycerol 3-phosphate + H2O → Glycerol 3-phosphate + 2 H+ + octadecenoate (n-C18:1)  (cytosol)
   Genes: ECSP_RS25365
   MetaNetX MNXR69352

177. Lysophospholipase L2 (2-acylglycerophosphoethanolamine, n-C12:0), EC 3.1.1.5
   2-Acyl-sn-glycero-3-phosphoethanolamine (n-C12:0) + H2O → laurate + sn-Glycero-3-phosphoethanolamine + H+  (cytosol)
   Genes: ECSP_RS25365
   MetaNetX MNXR94217

178. Lysophospholipase L2 (2-acylglycerophosphoethanolamine, n-C14:0), EC 3.1.1.5
   2-Acyl-sn-glycero-3-phosphoethanolamine (n-C14:0) + H2O → sn-Glycero-3-phosphoethanolamine + H+ + tetradecanoate (n-C14:0)  (cytosol)
   Genes: ECSP_RS25365
   MetaNetX MNXR3312

179. Lysophospholipase L2 (2-acylglycerophosphoethanolamine, n-C14:1), EC 3.1.1.5
   2-Acyl-sn-glycero-3-phosphoethanolamine (n-C14:1) + H2O → sn-Glycero-3-phosphoethanolamine + H+ + tetradecenoate (n-C14:1)  (cytosol)
   Genes: ECSP_RS25365
   MetaNetX MNXR94218

180. Lysophospholipase L2 (2-acylglycerophosphoethanolamine, n-C16:0), EC 3.1.1.5
   2-Acyl-sn-glycero-3-phosphoethanolamine (n-C16:0) + H2O → sn-Glycero-3-phosphoethanolamine + H+ + Hexadecanoate (n-C16:0)  (cytosol)
   Genes: ECSP_RS25365
   MetaNetX MNXR69370

181. Lysophospholipase L2 (2-acylglycerophosphoethanolamine, n-C16:1), EC 3.1.1.5
   2-Acyl-sn-glycero-3-phosphoethanolamine (n-C16:1) + H2O → sn-Glycero-3-phosphoethanolamine + H+ + Hexadecenoate (n-C16:1)  (cytosol)
   Genes: ECSP_RS25365
   MetaNetX MNXR94219

182. Lysophospholipase L2 (2-acylglycerophosphoethanolamine, n-C18:0), EC 3.1.1.5
   2-Acyl-sn-glycero-3-phosphoethanolamine (n-C18:0) + H2O → sn-Glycero-3-phosphoethanolamine + H+ + octadecanoate (n-C18:0)  (cytosol)
   Genes: ECSP_RS25365
   MetaNetX MNXR69371

183. Lysophospholipase L2 (2-acylglycerophosphoethanolamine, n-C18:1), EC 3.1.1.5
   2-Acyl-sn-glycero-3-phosphoethanolamine (n-C18:1) + H2O → sn-Glycero-3-phosphoethanolamine + H+ + octadecenoate (n-C18:1)  (cytosol)
   Genes: ECSP_RS25365
   MetaNetX MNXR94220

184. Lysophospholipase L2 (2-acylglycerophosphoglycerol, n-C12:0), EC 3.1.1.5
   2-Acyl-sn-glycero-3-phosphoglycerol (n-C12:0) + H2O → laurate + Glycerophosphoglycerol + H+  (cytosol)
   Genes: ECSP_RS25365
   MetaNetX MNXR94221

185. Lysophospholipase L2 (2-acylglycerophosphoglycerol, n-C14:0), EC 3.1.1.5
   2-Acyl-sn-glycero-3-phosphoglycerol (n-C14:0) + H2O → Glycerophosphoglycerol + H+ + tetradecanoate (n-C14:0)  (cytosol)
   Genes: ECSP_RS25365
   MetaNetX MNXR94222

186. Lysophospholipase L2 (2-acylglycerophosphoglycerol, n-C14:1), EC 3.1.1.5
   2-Acyl-sn-glycero-3-phosphoglycerol (n-C14:1) + H2O → Glycerophosphoglycerol + H+ + tetradecenoate (n-C14:1)  (cytosol)
   Genes: ECSP_RS25365
   MetaNetX MNXR94223

187. Lysophospholipase L2 (2-acylglycerophosphoglycerol, n-C16:0), EC 3.1.1.5
   2-Acyl-sn-glycero-3-phosphoglycerol (n-C16:0) + H2O → Glycerophosphoglycerol + H+ + Hexadecanoate (n-C16:0)  (cytosol)
   Genes: ECSP_RS25365
   MetaNetX MNXR94224

188. Lysophospholipase L2 (2-acylglycerophosphoglycerol, n-C16:1), EC 3.1.1.5
   2-Acyl-sn-glycero-3-phosphoglycerol (n-C16:1) + H2O → Glycerophosphoglycerol + H+ + Hexadecenoate (n-C16:1)  (cytosol)
   Genes: ECSP_RS25365
   MetaNetX MNXR94225

189. Lysophospholipase L2 (2-acylglycerophosphoglycerol, n-C18:0), EC 3.1.1.5
   2-Acyl-sn-glycero-3-phosphoglycerol (n-C18:0) + H2O → Glycerophosphoglycerol + H+ + octadecanoate (n-C18:0)  (cytosol)
   Genes: ECSP_RS25365
   MetaNetX MNXR94226

190. Lysophospholipase L2 (2-acylglycerophosphoglycerol, n-C18:1), EC 3.1.1.5
   2-Acyl-sn-glycero-3-phosphoglycerol (n-C18:1) + H2O → Glycerophosphoglycerol + H+ + octadecenoate (n-C18:1)  (cytosol)
   Genes: ECSP_RS25365
   MetaNetX MNXR94227